Path2Models BMID000000142222: Glycerolipid metabolism
Organism: Solitalea canadensis (strain ATCC 29591 / DSM 3403 / NBRC 15130 / NCIMB 12057 / USAM 9D)
7 reactions and 10 genes.
The model assigns no subsystems; reactions are grouped by the KEGG pathway of their KEGG reaction, so a group may be only a fragment of its pathway. Arrows are two-way because the pipeline did not curate directions.

- 3-[alpha-D-galactosyl-(1->6)-beta-D-galactosyl]-1,2-diacyl-sn-glycerol + H2O ⇌ D-galactopyranose + 1,2-diacyl-3-beta-D-galactosyl-sn-glycerol in the intracellular. Digalactosyl-diacylglycerol galactohydrolase (EC 3.2.1.22), encoded by Solca_1514 or Solca_2503. KEGG R04470.
- a 1,2-diacylglycerol-3-phosphate + CoA ⇌ 1-acyl-sn-glycerol 3-phosphate + acyl-CoA in the intracellular. acyl-CoA:1-acyl-sn-glycerol-3-phosphate 2-O-acyltransferase (EC 2.3.1.51), encoded by Solca_2100 or Solca_3401 or Solca_3754. KEGG R02241.
- CoA + 1-acyl-sn-glycerol 3-phosphate ⇌ acyl-CoA + sn-glycerol 3-phosphate(2-) in the intracellular. acyl-CoA:sn-glycerol-3-phosphate 1-O-acyltransferase (EC 2.3.1.15), encoded by Solca_2454 or Solca_3252. KEGG R00851.
- H(+) + sn-glycerol 3-phosphate(2-) + ADP ⇌ ATP + alditol in the intracellular. ATP:glycerol 3-phosphotransferase (EC 2.7.1.30), encoded by Solca_0723 or Solca_3203. KEGG R00847.
- H2O + sn-glycerol 3-phosphate(2-) ⇌ alditol + phosphate in the intracellular. sn-glycerol-3-phosphate phosphohydrolase (EC 3.1.3.21), encoded by Solca_0723 or Solca_3203. KEGG R00841.
- H(+) + a 1,2-diacylglycerol-3-phosphate + ADP ⇌ ATP + 1,2-diacyl-sn-glycerol in the intracellular. ATP:1,2-diacylglycerol 3-phosphotransferase (EC 2.7.1.107), encoded by Solca_2075. KEGG R02240.
- 1,2-diacyl-sn-glycerol + phosphate ⇌ a 1,2-diacylglycerol-3-phosphate + H2O in the intracellular. 1,2-diacyl-sn-glycerol 3-phosphate phosphohydrolase (EC 3.1.3.4, 3.1.3.81), encoded by Solca_2075. KEGG R02239.

Genes: Solca_2100, Solca_3401, Solca_3754, Solca_2454, Solca_3252, Solca_0723, Solca_3203, Solca_1514, Solca_2503, Solca_2075